Propanoate metabolism in Sinorhizobium meliloti 1021
Subsystem of Sinorhizobium_meliloti_1021_SEED_model (Unsaif/metabolic_modelling_advancements), a genome-scale metabolic model of Sinorhizobium meliloti 1021. It holds 6 reactions and 6 genes.
The model file names no subsystems; reactions are grouped by the subsystem or pathway that their identifiers have in BiGG, VMH, KEGG or MetaCyc, so a group may be only a fragment of its pathway.

1. Glycerone-phosphate phospho-lyase (rxn00748_c0), EC 4.2.3.3
   Glycerone phosphate => H + Phosphate + 2 Oxopropanal  (cytosol)
   Genes: smc02834

2. Propinol adenylate:CoA ligase (AMP-forming) (rxn00675_c0), EC 6.2.1.17
   CoA + Propionyladenylate => Propionyl CoA + AMP  (cytosol)
   Genes: smc04093 or smc04095 or smc00741

3. Propanoate:CoA ligase (ADP-forming) (rxn00669_c0), EC 6.2.1.13
   ATP + Propionate + CoA <=> Propionyl CoA + Phosphate + ADP  (cytosol)
   Genes: smc04093 or smc04095 or smc00741

4. acetyl-CoA:phosphate acetyltransferase (rxn00670_c0), EC 2.3.1.8
   Propionyl CoA + H + Phosphate <=> Propionyl phosphate + CoA  (cytosol)
   Genes: smb21532

5. ATP:acetate phosphotransferase (rxn00985_c0), EC 2.7.2.1
   H + ATP + Propionate <=> Propionyl phosphate + ADP  (cytosol)
   Genes: smb21184

6. Propanoate:CoA ligase (AMP-forming) (rxn00986_c0), EC 6.2.1.17
   PPi + Propionyladenylate => H + ATP + Propionate  (cytosol)
   Genes: smc04093 or smc04095 or smc00741

Genes: smc02834, smc04093, smc04095, smc00741, smb21532, smb21184